Ubiquinone and other terpenoid-quinone biosynthesis in Escherichia coli KTE113
Subsystem of AGORA2 Escherichia coli KTE113, a genome-scale metabolic model of Escherichia coli KTE113, version 2.01. It holds 28 reactions and 17 genes.

1. oxidoreductase (2OMMBOX), EC 1.14.13.-
   2-Octaprenyl-3-methyl-6-methoxy-1,4-benzoquinone + NADPH + O2 → H2O + NADP+ + 2-Octaprenyl-3-methyl-5-hydroxy-6-methoxy-1,4-benzoquinone  (cytosol)
   Genes: 1169377.3.981_16.peg
   MetaNetX MNXR60025

2. 3-demethylubiquinone-9 3-o-methyltransferase (DMQMT2), EC 2.1.1.64
   S-Adenosyl-L-methionine + 2-Octaprenyl-3-methyl-5-hydroxy-6-methoxy-1,4-benzoquinone ⇌ S-Adenosyl-L-homocysteine + Ubiquinone-8  (cytosol)
   Genes: 1169377.3.2658_11.peg or 1169377.3.2658_11.peg
   MetaNetX MNXR85363

3. S-adenosylmethione,2-demthylmenaquinone methyltransferase (menaquinone 7) (AMMQT72)
   S-Adenosyl-L-homocysteine + Menaquinol 7 + NADP+ → 2-Demethylmenaquinone 7 + S-Adenosyl-L-methionine + NADPH  (cytosol)
   MetaNetX MNXR93929

4. 1,4-dihydroxy-2-naphthoate polyprenyltransferase (DHNAOT7), EC 2.5.1.74
   2-Demethylmenaquinone 7 + CO2 + NADH + Diphosphate → 1,4-Dihydroxy-2-naphthoate + all-trans-Heptaprenyl diphosphate + NAD+  (cytosol)
   MetaNetX MNXR79883

5. 1,4-dihydroxy-2-naphthoate octaprenyltransferase (DHNAOT)
   1,4-Dihydroxy-2-naphthoate + all-trans-Octaprenyl diphosphate → 2-Demethylmenaquinone 8 + CO2 + H+ + Diphosphate  (cytosol)
   Genes: 1169377.3.4462.peg

6. S-adenosylmethione:2-demthylmenaquinone methyltransferase (menaquinone 8) (AMMQT8r)
   2-Demethylmenaquinone 8 + S-Adenosyl-L-methionine ⇌ S-Adenosyl-L-homocysteine + H+ + Menaquinone 8  (cytosol)
   Genes: 1169377.3.4368.peg
   MetaNetX MNXR68360

7. 1,4-dihydroxy-2-naphthoate octaprenyltransferase (DHNAOT4), EC 2.5.1.74
   1,4-Dihydroxy-2-naphthoate + H+ + all-trans-Octaprenyl diphosphate → 2-Demethylmenaquinol 8 + CO2 + Diphosphate  (cytosol)
   MetaNetX MNXR55224

8. S-adenosylmethione:2-demthylmenaquinole methyltransferase (menaquinone 8) (AMMQLT8), EC 2.1.1.163
   2-Demethylmenaquinol 8 + S-Adenosyl-L-methionine → S-Adenosyl-L-homocysteine + H+ + Menaquinol 8  (cytosol)
   MetaNetX MNXR710

9. 3-Dimethylubiquinonol 3-methyltransferase (DMQMT), EC 2.1.1.64
   2-Octaprenyl-3-methyl-5-hydroxy-6-methoxy-1,4-benzoquinol + S-Adenosyl-L-methionine → S-Adenosyl-L-homocysteine + H+ + Ubiquinol-8  (cytosol)
   MetaNetX MNXR1632

10. 2-octaprenyl-6-hydroxyphenol methylase (OHPHM), EC 2.1.1.222, 2.1.1.64
   2-Octaprenyl-6-hydroxyphenol + S-Adenosyl-L-methionine → 2-Octaprenyl-6-methoxyphenol + S-Adenosyl-L-homocysteine + H+  (cytosol)
   Genes: 1169377.3.2658_11.peg or 1169377.3.2658_11.peg
   MetaNetX MNXR3953

11. 2-octaprenyl-6-methoxyphenol hydroxylase (2OMPHH), EC 1.14.13.-
   2-Octaprenyl-6-methoxyphenol + O2 → 2-Octaprenyl-6-methoxy-1,4-benzoquinone + H2O  (cytosol)
   Genes: 1169377.3.3334.peg
   MetaNetX MNXR80794

12. 2-octaprenyl-6-methoxyphenol hydroxylase (anaerobic) (OMPHHX3), EC 1.14.13.-
   2-Octaprenyl-6-methoxyphenol + 2 ATP + 3 H2O + NAD+ → 2-Octaprenyl-6-methoxy-1,4-benzoquinol + 2 ADP + 3 H+ + NADH + 2 phosphate  (cytosol)

13. 2-Octaprenyl-6-methoxy-benzoquinol methylase (OMBZLM), EC 2.1.1.201
   2-Octaprenyl-6-methoxy-1,4-benzoquinol + S-Adenosyl-L-methionine → 2-Octaprenyl-3-methyl-6-methoxy- 1,4-benzoquinol + S-Adenosyl-L-homocysteine + H+  (cytosol)
   MetaNetX MNXR69584

14. 2-Octaprenyl-3-methyl-6-methoxy-1,4-benzoquinol hydroxylase (anaerobic) (OMMBLHX3), EC 1.14.13.-
   2-Octaprenyl-3-methyl-6-methoxy- 1,4-benzoquinol + 2 ATP + 3 H2O + NAD+ → 2-Octaprenyl-3-methyl-5-hydroxy-6-methoxy-1,4-benzoquinol + 2 ADP + 3 H+ + NADH + 2 phosphate  (cytosol)
   MetaNetX MNXR69587

15. Chorismate pyruvate lyase (CHRPL), EC 4.1.3.40
   chorismate → 4-hydroxybenzoate + Pyruvate  (cytosol)
   Genes: 1169377.3.4579_1.peg
   MetaNetX MNXR1161

16. Hydroxybenzoate octaprenyltransferase (HBZOPT), EC 2.5.1.39
   4-hydroxybenzoate + all-trans-Octaprenyl diphosphate → 3-Octaprenyl-4-hydroxybenzoate + Diphosphate  (cytosol)
   Genes: 1169377.3.4580_4.peg
   MetaNetX MNXR55621

17. Octaprenyl-hydroxybenzoate decarboxylase (OPHBDC), EC 4.1.1.-
   3-Octaprenyl-4-hydroxybenzoate + H+ → 2-Octaprenylphenol + CO2  (cytosol)
   Genes: 1169377.3.4376_6.peg
   MetaNetX MNXR3978

18. R04987 (NOPHMO), EC 1.14.13.-
   2-Octaprenylphenol + H+ + NADPH + O2 → 2-Octaprenyl-6-hydroxyphenol + H2O + NADP+  (cytosol)
   Genes: 1169377.3.3333.peg
   MetaNetX MNXR15867

19. 2-Octaprenylphenol hydroxylase (anaerobic) (OPHHX3)
   2-Octaprenylphenol + 2 ATP + 3 H2O + NAD+ → 2-Octaprenyl-6-hydroxyphenol + 2 ADP + 3 H+ + NADH + 2 phosphate  (cytosol)
   MetaNetX MNXR3981

20. 2 succinyl 6 hydroxy 2 4 cyclohexadiene 1 carboxylate synthase (2S6HCC), EC 4.2.99.20, 2.2.1.9
   2-Oxoglutarate + H+ + Isochorismate ⇌ 2-Succinyl-6-hydroxy-2,4-cyclohexadiene-1-carboxylate + CO2 + Pyruvate  (cytosol)
   MetaNetX MNXR27537

21. O-succinylbenzoate-CoA synthase (SUCBZS), EC 4.2.1.-
   2-Succinyl-6-hydroxy-2,4-cyclohexadiene-1-carboxylate → H2O + o-Succinylbenzoate  (cytosol)
   Genes: 1169377.3.2691.peg
   MetaNetX MNXR4945

22. o-succinylbenzoate-CoA ligase (SUCBZL), EC 6.2.1.26
   ATP + CoA + o-Succinylbenzoate → AMP + Diphosphate + O-Succinylbenzoyl-CoA  (cytosol)
   Genes: 1169377.3.2690.peg
   MetaNetX MNXR4944

23. 1,4-dihydroxy-2-naphthoyl-CoA synthase (DHNAS)
   H+ + O-Succinylbenzoyl-CoA → 1,4-Dihydroxy-2-naphthoyl-CoA + H2O  (cytosol)
   Genes: WIE_RS10560

24. 1,4-dihydroxy-2-naphthoyl-CoA hydrolase (NCOAH)
   1,4-Dihydroxy-2-naphthoyl-CoA + H2O → CoA + 1,4-Dihydroxy-2-naphthoate + H+  (cytosol)
   Genes: 1169377.3.2014.peg

25. naphthoate synthase (NPHS), EC 4.1.3.36
   O-Succinylbenzoyl-CoA → CoA + 1,4-Dihydroxy-2-naphthoate  (cytosol)
   Genes: 1169377.3.2692.peg
   MetaNetX MNXR3857

26. isochorismate synthase (ICHORS), EC 5.4.99.6
   chorismate ⇌ Isochorismate  (cytosol)
   Genes: 1169377.3.2695.peg
   MetaNetX MNXR3070

27. 2-succinyl-5-enolpyruvyl-6-hydroxy-3-cyclohexene-1-carboxylic-acid synthase (SEPHCHS), EC 2.2.1.9
   2-Oxoglutarate + H+ + Isochorismate → 2-Succinyl-5-enolpyruvyl-6-hydroxy-3-cyclohexene-1-carboxylate + CO2  (cytosol)
   Genes: 1169377.3.2694.peg
   MetaNetX MNXR57284

28. 2-succinyl-6-hydroxy-2,4-cyclohexadiene-1-carboxylate synthase (SHCHCS3), EC 4.2.99.20
   2-Succinyl-5-enolpyruvyl-6-hydroxy-3-cyclohexene-1-carboxylate → 2-Succinyl-6-hydroxy-2,4-cyclohexadiene-1-carboxylate + Pyruvate  (cytosol)
   Genes: 1169377.3.2693.peg
   MetaNetX MNXR57288